A KEGG organism pathway
Organism: Acetobacter pasteurianus IFO 3283-01 (Prokaryotes > Bacteria > Alphaproteobacteria > Acetobacter)
Projected from a reference pathway through KEGG orthologs, so not all of it need apply to this organism.

Reaction sequence 1:
Step 1: Acetyl-CoA <=> Acetyl phosphate. Acetyl-CoA + Orthophosphate <=> CoA + Acetyl phosphate (R00230, EC 2.3.1.8). Catalysed by phosphate acetyltransferase: APA01_14710.
Step 2: Acetyl phosphate <=> Acetate. ATP + Acetate <=> ADP + Acetyl phosphate (R00315, EC 2.7.2.1). Catalysed by acetate kinase: APA01_14700.

Reaction sequence 2 (genes listed for only part of it):
Step 1: Acetyl-CoA => Pyruvate. 2 Reduced ferredoxin + Acetyl-CoA + CO2 + 2 H+ <=> 2 Oxidized ferredoxin + Pyruvate + CoA (R01196, EC 1.2.7.1). Catalysed by pyruvate-ferredoxin/flavodoxin oxidoreductase: APA01_14730. Alternatively: Pyruvate + CoA + Oxidized flavodoxin <=> Acetyl-CoA + CO2 + Reduced flavodoxin (R10866, EC 1.2.8.1). Catalysed by pyruvate-ferredoxin/flavodoxin oxidoreductase: APA01_14730.
Step 2: Pyruvate => Phosphoenolpyruvate. ATP + Pyruvate + Orthophosphate <=> AMP + Phosphoenolpyruvate + Diphosphate (R00206, EC 2.7.9.1). Catalysed by pyruvate, orthophosphate dikinase: APA01_19100.
Step 3: Phosphoenolpyruvate => Oxaloacetate. Orthophosphate + Oxaloacetate <=> H2O + Phosphoenolpyruvate + CO2 (R00345, EC 4.1.1.31). Catalysed by phosphoenolpyruvate carboxylase: APA01_16650.
Step 4: Oxaloacetate => (S)-Malate. Reaction R00342. No gene is listed for this step.
Step 5: (S)-Malate <=> Fumarate. (S)-Malate <=> Fumarate + H2O (R01082, EC 4.2.1.2). Catalysed by fumarate hydratase, class I: APA01_24940; fumarate hydratase, class II: APA01_14580.
Step 6: Fumarate <=> Succinate. Quinone + Succinate <=> Hydroquinone + Fumarate (R02164, EC 1.3.5.1). Catalysed by succinate dehydrogenase flavoprotein subunit: APA01_00330; succinate dehydrogenase iron-sulfur subunit: APA01_00340; succinate dehydrogenase cytochrome b subunit: APA01_00310; succinate dehydrogenase membrane anchor subunit: APA01_00320.
Step 7: Succinate => Succinyl-CoA. Reaction R00405. No gene is listed for this step.
Step 8: Succinyl-CoA => 2-Oxoglutarate. Reaction R01197. No gene is listed for this step.
Step 9: 2-Oxoglutarate => Isocitrate. Isocitrate + NADP+ <=> 2-Oxoglutarate + CO2 + NADPH + H+ (R00267, EC 1.1.1.42). Catalysed by isocitrate dehydrogenase: APA01_06250.
Step 10: Isocitrate => cis-Aconitate. Isocitrate <=> cis-Aconitate + H2O (R01900, EC 4.2.1.3). Catalysed by aconitate hydratase A / 2-methylisocitrate dehydratase: APA01_25120.
Step 11: cis-Aconitate => Citrate. Citrate <=> cis-Aconitate + H2O (R01325, EC 4.2.1.3). Catalysed by aconitate hydratase A / 2-methylisocitrate dehydratase: APA01_25120.
Step 12: Citrate => (3S)-Citryl-CoA. Reaction R01322. No gene is listed for this step.
Step 13: (3S)-Citryl-CoA => Oxaloacetate + Acetyl-CoA. Reaction R00354. No gene is listed for this step.

Further reactions:
Acetyl-CoA => Malonyl-CoA. ATP + Acetyl-CoA + HCO3- <=> ADP + Orthophosphate + Malonyl-CoA (R00742, EC 6.4.1.2). Catalysed by acetyl-CoA carboxylase, biotin carboxylase subunit: APA01_20730, APA01_25210; acetyl-CoA carboxylase carboxyl transferase subunit alpha: APA01_07900; acetyl-CoA carboxylase carboxyl transferase subunit beta: APA01_26080; acetyl-CoA carboxylase biotin carboxyl carrier protein: APA01_20720, APA01_20740, APA01_25200.
10-Formyltetrahydrofolate => 5,10-Methenyltetrahydrofolate. 5,10-Methenyltetrahydrofolate + H2O <=> 10-Formyltetrahydrofolate + H+ (R01655, EC 3.5.4.9). Catalysed by methylenetetrahydrofolate dehydrogenase (NADP+) / methenyltetrahydrofolate cyclohydrolase: APA01_02250.
5,10-Methenyltetrahydrofolate => 5,10-Methylenetetrahydrofolate. 5,10-Methylenetetrahydrofolate + NADP+ <=> 5,10-Methenyltetrahydrofolate + NADPH (R01220, EC 1.5.1.5). Catalysed by methylenetetrahydrofolate dehydrogenase (NADP+) / methenyltetrahydrofolate cyclohydrolase: APA01_02250.
Acetate => Acetyl-CoA. ATP + Acetate + CoA <=> AMP + Diphosphate + Acetyl-CoA (R00235, EC 6.2.1.1). Catalysed by acetyl-CoA synthetase: APA01_03620, APA01_07080.

The pathway described above: Carbon fixation pathways in prokaryotes - Acetobacter pasteurianus IFO 3283-01
KEGG pathway apt00720
Class: Metabolism > Energy metabolism

Carbon fixation is an important pathway for autotrophs living in various environments. Plants and cyanobacteria fix CO2 as organic compounds using solar energy mainly by the reductive pentose phosphate cycle (also called Calvin cycle, Calvin-Benson cycle, or Calvin-Benson-Bassham cycle). There are, at least, five additional carbon fixation pathways known to exist in autotrophic bacteria and archaea, which differ in reducing compounds, energy source, and oxygen sensitivity of enzymes. (i) The reductive citric acid cycle (Arnon-Buchanan cycle) is found in microaerophiles and anaerobes, such as green sulfur bacteria. In one complete turn of this cycle, four molecules of CO2 are fixed by the enzymes that are sensitive to oxygen, resulting in the production of one molecule of oxaloacetate, which is itself an intermediate of the cycle. (ii) The reductive acetyl-CoA pathway (Wood-Ljungdahl pathway) is found in strictly anaerobic bacteria and archaea (Proteobacteria, Planctomycetes, Spirochaetes, and Euryarchaeota), some of which are methane-forming. A bifunctional enzyme, carbon monoxide dehydrogenase/acetyl-CoA synthase, catalyzes the reactions from CO2 to CO and from CO2 to a methyl group, and then to generate acetyl-CoA. (iii) The 3-hydroxypropionate bicycle is found in some green non-sulphur bacteria of the family Chloroflexaceae. In one complete turn of this bicycle, three molecules of bicarbonate are converted into one molecule of pyruvate. In addition, this bicycle provides the secondary benefit of useful intermediates for biosynthesis: acetyl-CoA, glyoxylate, and succinyl-CoA. (iv) The hydroxypropionate-hydroxybutyrate cycle is found in aerobic Crenarchaeota, Acidianus, Metallosphaera, and Sulfolobales. Some of the intermediates and the carboxylation reactions are the same as in the 3-hydroxypropionate bicycle. One complete turn of this cycle generates two molecules of acetyl-CoA, one of which is reutilized in the the cycle and the other is removed for cell material biosynthesis. (v) The dicarboxylate-hydroxybutyrate cycle was named after its intermediates: succinate (a kind of dicarboxylate) and hydroxybutyrate. This cycle has been found only in Ignicoccus hospitals, a strictly anaerobic hyperthermophilic archaea. Recent genome study suggests that this cycle may exist in Desulfurococcales (to which Ignicoccus belongs) and Thermoproteales (a taxon close to the origin of archaea). The first half of the cycle, from acetyl-CoA to succinate-CoA, corresponds to the reductive citric acid cycle and the latter half of the cycle, from succinate-CoA to two molecules of acetyl-CoA, corresponds to the hydroxypropionate-hydroxybutyrate cycle.

Modules complete in this genome:
Phosphate acetyltransferase-acetate kinase pathway, acetyl-CoA => acetate (M00579)
